Path2Models BMID000000142069: Chlorocyclohexane and chlorobenzene degradation
Organism: Mycobacterium indicus pranii MTCC 9506
11 reactions and 6 genes.
The model assigns no subsystems; reactions are grouped by the KEGG pathway of their KEGG reaction, so a group may be only a fragment of its pathway. Arrows are two-way because the pipeline did not curate directions.

1. 4-carboxymethylenebut-2-en-4-olide lactonohydrolase, EC 3.1.1.45
   H2O + trans-dienelactone ⇌ H(+) + maleylacetate  (intracellular)
   Genes: MIP_03367 or MIP_05237

2. 4-Carboxymethylenebut-2-en-4-olide lactonohydrolase, EC 3.1.1.45
   H2O + 4-carboxylatomethylenebut-2-en-4-olide ⇌ H(+) + maleylacetate  (intracellular)
   Genes: MIP_03367 or MIP_05237

3. 1,3,4,6-tetrachloro-1,4-cyclohexadiene chlorohydrolase, EC 3.8.1.5
   H2O + (3R,6R)-1,3,4,6-tetrachlorocyclohexa-1,4-diene ⇌ H(+) + 2,4,5-trichlorocyclohexa-2,5-dien-1-ol + Cl(-)  (intracellular)
   Genes: MIP_00675 or MIP_02959

4. R05370, EC 3.8.1.5
   H2O + 2,4,5-trichlorocyclohexa-2,5-dien-1-ol ⇌ H(+) + Cl(-) + 2,5-dichloro-2,5-cyclohexadiene-1,4-diol  (intracellular)
   Genes: MIP_00675 or MIP_02959

5. Chloroacetic acid halidohydrolase, EC 3.8.1.10, 3.8.1.2, 3.8.1.3, 3.8.1.9
   H(+) + glycolate + Cl(-) ⇌ chloroacetate + H2O  (intracellular)
   Genes: MIP_00416 or MIP_01134

6. beta-hexachlorocyclohexane halidohydrolase, EC 3.8.1.5
   H2O + beta-hexachlorocyclohexane ⇌ H(+) + Cl(-) + beta-2,3,4,5,6-Pentachlorocyclohexanol  (intracellular)
   Genes: MIP_00675 or MIP_02959

7. beta-2,3,4,5,6-Pentachlorocyclohexanol halidohydrolase, EC 3.8.1.5
   H2O + beta-2,3,4,5,6-Pentachlorocyclohexanol ⇌ H(+) + Cl(-) + beta-2,3,5,6-Tetrachloro-1,4-cyclohexanediol  (intracellular)
   Genes: MIP_00675 or MIP_02959

8. 4-carboxymethylenebut-2-en-4-olide lactonohydrolase, EC 3.1.1.45
   H2O + 2,5-dichloro-trans-dienelactone ⇌ H(+) + 2,5-dichloro-4-oxohex-2-enedioate(2-)  (intracellular)
   Genes: MIP_03367 or MIP_05237

9. R05511, EC 3.1.1.45
   H2O + cis-2-chloro-4-carboxylatomethylenebut-2-en-1,4-olide ⇌ H(+) + 2-chloromaleylacetate  (intracellular)
   Genes: MIP_03367 or MIP_05237

10. Protoanemonin lactonohydrolase, EC 3.1.1.45
   H2O + protoanemonin ⇌ H(+) + cis-Acetylacrylate  (intracellular)
   Genes: MIP_03367 or MIP_05237

11. 2,3,5-trichlorodienelactone lactonohydrolase, EC 3.1.1.45
   H2O + 2,3,5-Trichlorodienelactone ⇌ H(+) + 2,3,5-trichloromaleylacetic acid  (intracellular)
   Genes: MIP_03367 or MIP_05237